Folate biosynthesis in Sulfurospirillum deleyianum DSM 6946
Subsystem of Sulfurospirillum_0 (cgj-tang/MAMBO_MCMC_run), a genome-scale metabolic model of Sulfurospirillum deleyianum DSM 6946. It holds 15 reactions and 12 genes.
The model file names no subsystems; reactions are grouped by the subsystem or pathway that their identifiers have in BiGG, VMH, KEGG or MetaCyc, so a group may be only a fragment of its pathway.

1. 5 6 7 8 tetrahydrobiopterin NAD oxidoreductase (rxn01313_c0), EC 1.5.1.34, 1.6.99.7
   NADH + H+ + Dihydrobiopterin <=> NAD + Tetrahydrobiopterin  (cytosol_0)
   Genes: fig|525898.7.peg.1172

2. 5 6 7 8 tetrahydrobiopterin NADP oxidoreductase (rxn01314_c0), EC 1.5.1.34
   NADPH + H+ + Dihydrobiopterin <=> NADP + Tetrahydrobiopterin  (cytosol_0)
   Genes: fig|525898.7.peg.1172

3. chorismate:L-glutamine aminotransferase (rxn01257_c0), EC 2.6.1.85
   L-Glutamine + Chorismate <=> L-Glutamate + ADC  (cytosol_0)
   Genes: (fig|525898.7.peg.1703) or (fig|525898.7.peg.1703) or (fig|525898.7.peg.1659)

4. 7,8-dihydropteroate:L-glutamate ligase (ADP-forming) (rxn01603_c0), EC 6.3.2.12, 6.3.2.17
   ATP + L-Glutamate + Dihydropteroate => ADP + Phosphate + H+ + Dihydrofolate  (cytosol_0)
   Genes: (fig|525898.7.peg.1637) and (fig|525898.7.peg.1637)

5. Tetrahydrofolate:L-glutamate gamma-ligase (ADP-forming) (rxn00689_c0), EC 6.3.2.17
   ATP + L-Glutamate + Tetrahydrofolate => ADP + Phosphate + H+ + THF-L-glutamate  (cytosol_0)
   Genes: (fig|525898.7.peg.1637) and (fig|525898.7.peg.1637)

6. 4-amino-4-deoxychorismate pyruvate-lyase (rxn03841_c0), EC 4.1.3.38
   ADC => Pyruvate + H+ + ABEE  (cytosol_0)
   Genes: fig|525898.7.peg.1658

7. 2 amino 4 hydroxy 6 hydroxymethyl 7 8 dihydropteridine diphosphate 4 aminobenzoate 2 amino 4 hydroxydihydropteridine 6 methenyltransferase (rxn02201_c0), EC 2.5.1.15
   ABEE + 2-Amino-4-hydroxy-6-hydroxymethyl-7-8-dihydropteridinediphosphate => PPi + H+ + Dihydropteroate  (cytosol_0)
   Genes: fig|525898.7.peg.1395

8. 2 amino 4 hydroxy 6 hydroxymethyl 7 8 dihydropteridine 4 aminobenzoate 2 amino 4 hydroxydihydropteridine 6 methenyltransferase (rxn02200_c0), EC 2.5.1.15
   ABEE + 6-hydroxymethyl dihydropterin <=> H2O + Dihydropteroate  (cytosol_0)
   Genes: fig|525898.7.peg.1395

9. GTP 8 9 hydrolase (rxn00302_c0), EC 3.5.4.16
   H2O + GTP => Formamidopyrimidine nucleoside triphosphate  (cytosol_0)
   Genes: fig|525898.7.peg.2181

10. formamidopyrimidine nucleoside triphosphate amidohydrolase (rxn03419_c0), EC 3.5.4.16
   H2O + Formamidopyrimidine nucleoside triphosphate <=> Formate + H+ + 2,5-Diaminopyrimidine nucleoside triphosphate  (cytosol_0)
   Genes: fig|525898.7.peg.2181

11. 2 5 Diaminopyrimidine nucleoside triphosphate mutase (rxn03421_c0), EC 3.5.4.16
   2,5-Diaminopyrimidine nucleoside triphosphate <=> 2,5-Diamino-6-(5'-triphosphoryl-3',4'-trihydroxy-2'-oxopentyl)- amino-4-oxopyrimidine  (cytosol_0)
   Genes: fig|525898.7.peg.2181

12. 2 Amino 4 hydroxy 6 erythro 1 2 3 trihydroxypropyl dihydropteridine triphosphate hydrolase (rxn03174_c0), EC 3.5.4.16
   2,5-Diamino-6-(5'-triphosphoryl-3',4'-trihydroxy-2'-oxopentyl)- amino-4-oxopyrimidine => H2O + 7,8-Dihydroneopterin 3'-triphosphate  (cytosol_0)
   Genes: fig|525898.7.peg.2181

13. 2 Amino 4 hydroxy 6 erythro 1 2 3 trihydroxypropyl dihydropteridine triphosphate phosphohydrolase alkaline optimum (rxn03167_c0), EC 3.1.3.1
   3 H2O + 7,8-Dihydroneopterin 3'-triphosphate => 3 Phosphate + 3 H+ + Dihydroneopterin  (cytosol_0)
   Genes: (fig|525898.7.peg.1006) or (fig|525898.7.peg.1505) or (fig|525898.7.peg.1000)

14. 2 amino 4 hydroxy 6 D erythro 1 2 3 trihydroxypropyl 7 8 dihydropteridine glycolaldehyde lyase (rxn02504_c0), EC 4.1.2.25
   Dihydroneopterin <=> Glycolaldehyde + 6-hydroxymethyl dihydropterin  (cytosol_0)
   Genes: fig|525898.7.peg.239

15. ATP 2 amino 4 hydroxy 6 hydroxymethyl 7 8 dihydropteridine 6 pyrophosphotransferase (rxn02503_c0), EC 2.7.6.3
   ATP + 6-hydroxymethyl dihydropterin <=> AMP + H+ + 2-Amino-4-hydroxy-6-hydroxymethyl-7-8-dihydropteridinediphosphate  (cytosol_0)
   Genes: fig|525898.7.peg.295